Amino sugar and nucleotide sugar metabolism - Klebsiella pneumoniae 30660/NJST258_1
KEGG pathway kpa00520
Organism: Klebsiella pneumoniae 30660/NJST258_1 (Prokaryotes > Bacteria > Enterobacteria > Klebsiella)
Derived from the reference map by orthology, which does not show that the pathway is active here.
Class: Metabolism > Glycan biosynthesis and metabolism

UDP-MurNAc biosynthesis, Fru-6P => UDP-MurNAc (module M00995, complete in this genome)
(1) D-Fructose 6-phosphate => D-Glucosamine 6-phosphate. L-Glutamine + D-Fructose 6-phosphate <=> L-Glutamate + D-Glucosamine 6-phosphate (R00768, EC 2.6.1.16). Catalysed by glutamine---fructose-6-phosphate transaminase (isomerizing): KPNJ1_05473.
(2) D-Glucosamine 6-phosphate <=> alpha-D-Glucosamine 1-phosphate. alpha-D-Glucosamine 1-phosphate <=> D-Glucosamine 6-phosphate (R02060, EC 5.4.2.10). Catalysed by phosphoglucosamine mutase: KPNJ1_00566.
(3) alpha-D-Glucosamine 1-phosphate => N-Acetyl-alpha-D-glucosamine 1-phosphate. Acetyl-CoA + alpha-D-Glucosamine 1-phosphate <=> CoA + N-Acetyl-alpha-D-glucosamine 1-phosphate (R05332, EC 2.3.1.157). Catalysed by bifunctional UDP-N-acetylglucosamine pyrophosphorylase / glucosamine-1-phosphate N-acetyltransferase: KPNJ1_05472.
(4) N-Acetyl-alpha-D-glucosamine 1-phosphate => UDP-N-acetyl-alpha-D-glucosamine. UTP + N-Acetyl-alpha-D-glucosamine 1-phosphate <=> Diphosphate + UDP-N-acetyl-alpha-D-glucosamine (R00416, EC 2.7.7.23). Catalysed by bifunctional UDP-N-acetylglucosamine pyrophosphorylase / glucosamine-1-phosphate N-acetyltransferase: KPNJ1_05472.
(5) UDP-N-acetyl-alpha-D-glucosamine => UDP-N-acetyl-3-(1-carboxyvinyl)-D-glucosamine. Phosphoenolpyruvate + UDP-N-acetyl-alpha-D-glucosamine <=> UDP-N-acetyl-3-(1-carboxyvinyl)-D-glucosamine + Orthophosphate (R00660, EC 2.5.1.7). Catalysed by UDP-N-acetylglucosamine 1-carboxyvinyltransferase: KPNJ1_00552.
(6) UDP-N-acetyl-3-(1-carboxyvinyl)-D-glucosamine => UDP-N-acetylmuramate. UDP-N-acetylmuramate + NAD+ <=> UDP-N-acetyl-3-(1-carboxyvinyl)-D-glucosamine + NADH + H+ (R03191, EC 1.3.1.98). Catalysed by UDP-N-acetylmuramate dehydrogenase: KPNJ1_05244. Alternatively: UDP-N-acetylmuramate + NADP+ <=> UDP-N-acetyl-3-(1-carboxyvinyl)-D-glucosamine + NADPH + H+ (R03192, EC 1.3.1.98). Catalysed by UDP-N-acetylmuramate dehydrogenase: KPNJ1_05244.

UDP-Glc biosynthesis, Glc => UDP-Glc (module M00549, complete in this genome)
(1) alpha-D-Glucose => alpha-D-Glucose 6-phosphate. ATP + alpha-D-Glucose <=> ADP + alpha-D-Glucose 6-phosphate (R01786, EC 2.7.1.2). Catalysed by glucokinase: KPNJ1_01597.
(2) alpha-D-Glucose 6-phosphate <=> D-Glucose 1-phosphate. D-Glucose 1-phosphate <=> alpha-D-Glucose 6-phosphate (R00959, EC 5.4.2.2). Catalysed by phosphoglucomutase: KPNJ1_03873.
(3) D-Glucose 1-phosphate <=> UDP-glucose. UTP + D-Glucose 1-phosphate <=> Diphosphate + UDP-glucose (R00289, EC 2.7.7.9). Catalysed by UTP--glucose-1-phosphate uridylyltransferase: KPNJ1_02244, KPNJ1_01849.

UDP-Gal biosynthesis, Gal => UDP-Gal (module M00554, complete in this genome)
(1) alpha-D-Galactose => alpha-D-Galactose 1-phosphate. ATP + alpha-D-Galactose <=> ADP + alpha-D-Galactose 1-phosphate (R01092, EC 2.7.1.6). Catalysed by galactokinase: KPNJ1_03822.
(2) alpha-D-Galactose 1-phosphate <=> UDP-alpha-D-galactose. UDP-glucose + alpha-D-Galactose 1-phosphate <=> D-Glucose 1-phosphate + UDP-alpha-D-galactose (R00955, EC 2.7.7.12). Catalysed by UDPglucose--hexose-1-phosphate uridylyltransferase: KPNJ1_03821.

UDP-GlcA/GalA biosynthesis, UDP-Glc => UDP-GlcA => UDP-GalA (module M00999, complete in this genome)
(1) UDP-glucose => UDP-glucuronate. UDP-glucose + H2O + 2 NAD+ <=> UDP-glucuronate + 2 NADH + 2 H+ (R00286, EC 1.1.1.22). Catalysed by UDPglucose 6-dehydrogenase: KPNJ1_01868.
(2) UDP-glucuronate <=> UDP-D-galacturonate (R01385, EC 5.1.3.6). Catalysed by UDP-glucuronate 4-epimerase: KPNJ1_01869, KPNJ1_01879.

UDP-Galf biosynthesis, UDP-Glc => UDP-Galf (module M01004, complete in this genome)
(1) UDP-glucose <=> UDP-alpha-D-galactose (R00291, EC 5.1.3.2). Catalysed by UDP-glucose 4-epimerase: KPNJ1_03820.
(2) UDP-alpha-D-galactose <=> UDP-alpha-D-galactofuranose (R00505, EC 5.4.99.9). Catalysed by UDP-galactopyranose mutase: KPNJ1_01883.

Further reactions
  1,6-Anhydro-N-acetyl-beta-muramate => N-Acetylmuramic acid 6-phosphate. ATP + 1,6-Anhydro-N-acetyl-beta-muramate + H2O <=> ADP + N-Acetylmuramic acid 6-phosphate (R12755, EC 2.7.1.170). Catalysed by anhydro-N-acetylmuramic acid kinase: KPNJ1_02491.
  N-Acetyl-D-glucosamine => N-Acetyl-D-glucosamine 6-phosphate. ATP + N-Acetyl-D-glucosamine <=> ADP + N-Acetyl-D-glucosamine 6-phosphate (R01201, EC 2.7.1.59). Catalysed by N-acetylglucosamine kinase: KPNJ1_03408.
  D-Fructose 6-phosphate <=> D-Mannose 6-phosphate. D-Mannose 6-phosphate <=> D-Fructose 6-phosphate (R00772, EC 5.3.1.8). Catalysed by mannose-6-phosphate isomerase: KPNJ1_02974.
  D-Glucosamine 6-phosphate => D-Fructose 6-phosphate. D-Glucosamine 6-phosphate + H2O <=> D-Fructose 6-phosphate + Ammonia (R00765, EC 3.5.99.6). Catalysed by glucosamine-6-phosphate deaminase: KPNJ1_03885.
  UDP-N-acetyl-alpha-D-glucosamine <=> UDP-N-acetyl-D-mannosamine (R00420, EC 5.1.3.14). Catalysed by UDP-N-acetylglucosamine 2-epimerase (non-hydrolysing): KPNJ1_05307.
  Chitin => N-Acetyl-D-glucosamine. Chitin + H2O <=> N-Acetyl-D-glucosamine + Chitin (R01206, EC 3.2.1.14). Catalysed by chitinase: KPNJ1_03319.
  N-Acetyl-D-mannosamine 6-phosphate <=> N-Acetyl-D-glucosamine 6-phosphate. N-Acetyl-D-glucosamine 6-phosphate <=> N-Acetyl-D-mannosamine 6-phosphate (R02087, EC 5.1.3.9). Catalysed by N-acylglucosamine-6-phosphate 2-epimerase: KPNJ1_00525.
  N-Acetyl-D-glucosamine 6-phosphate => D-Glucosamine 6-phosphate. N-Acetyl-D-glucosamine 6-phosphate + H2O <=> D-Glucosamine 6-phosphate + Acetate (R02059, EC 3.5.1.25). Catalysed by N-acetylglucosamine-6-phosphate deacetylase: KPNJ1_03886.
  N-Acetyl-D-glucosamine => N-Acetyl-D-glucosamine 6-phosphate. Protein N(pi)-phospho-L-histidine + N-Acetyl-D-glucosamine <=> Protein histidine + N-Acetyl-D-glucosamine 6-phosphate (R05199, EC 2.7.1.193). Catalysed by sugar PTS system EIIA component: KPNJ1_01573; N-acetylglucosamine PTS system EIICBA or EIICB component: KPNJ1_03883.
  Chitin => Chitobiose. Chitin + H2O <=> Chitobiose + Chitin (R02334, EC 3.2.1.14). Catalysed by chitinase: KPNJ1_03319.
  Chitobiose => N-Acetyl-D-glucosamine. Chitobiose + H2O <=> 2 N-Acetyl-D-glucosamine (R00022, EC 3.2.1.52). Catalysed by beta-N-acetylhexosaminidase: KPNJ1_03422.
  N-Acetylmuramic acid 6-phosphate <=> N-Acetyl-D-glucosamine 6-phosphate. (R)-Lactate + N-Acetyl-D-glucosamine 6-phosphate <=> N-Acetylmuramic acid 6-phosphate + H2O (R08555, EC 4.2.1.126). Catalysed by N-acetylmuramic acid 6-phosphate etherase: KPNJ1_00069, KPNJ1_02926.
  N-Acetylmuramate => N-Acetylmuramic acid 6-phosphate. N-Acetylmuramate + Protein N(pi)-phospho-L-histidine <=> N-Acetylmuramic acid 6-phosphate + Protein histidine (R08559, EC 2.7.1.192). Catalysed by sugar PTS system EIIA component: KPNJ1_01573; N-acetylmuramic acid PTS system EIICB component: KPNJ1_00068.
  alpha-D-Glucose 6-phosphate <=> beta-D-Fructose 6-phosphate (R02740, EC 5.3.1.9). Catalysed by glucose-6-phosphate isomerase: KPNJ1_05180.
  alpha-D-Glucose 6-phosphate <=> D-Fructose 6-phosphate (R13199, EC 5.3.1.9). Catalysed by glucose-6-phosphate isomerase: KPNJ1_05180.
  D-Glucose 1-phosphate <=> ADP-glucose. ATP + D-Glucose 1-phosphate <=> Diphosphate + ADP-glucose (R00948, EC 2.7.7.27). Catalysed by glucose-1-phosphate adenylyltransferase: KPNJ1_00334.
  1,4-beta-D-Xylan => D-Xylose. D-Xylose + 1,4-beta-D-Xylan <=> 1,4-beta-D-Xylan + H2O (R01433, EC 3.2.1.37). Catalysed by xylan 1,4-beta-xylosidase: KPNJ1_04898.
  UDP-L-arabinose <=> UDP-L-arabinofuranose (R09009, EC 5.4.99.9). Catalysed by UDP-galactopyranose mutase: KPNJ1_01883.
  D-Mannose => D-Mannose 6-phosphate. Protein N(pi)-phospho-L-histidine + D-Mannose <=> Protein histidine + D-Mannose 6-phosphate (R02630, EC 2.7.1.191). Catalysed by mannose PTS system EIIA component: KPNJ1_04034; mannose PTS system EIIAB component: KPNJ1_02094; mannose PTS system EIIC component: KPNJ1_02093; mannose PTS system EIID component: KPNJ1_02092.
  D-Fructose => D-Fructose 6-phosphate. ATP + D-Fructose <=> ADP + D-Fructose 6-phosphate (R00760, EC 2.7.1.4). Catalysed by fructokinase: KPNJ1_04363, KPNJ1_04093, KPNJ1_01168.
  D-Glucose => alpha-D-Glucose 6-phosphate. Protein N(pi)-phospho-L-histidine + D-Glucose <=> Protein histidine + alpha-D-Glucose 6-phosphate (R02738, EC 2.7.1.199). Catalysed by sugar PTS system EIIA component: KPNJ1_01573; glucose PTS system EIICB or EIICBA component: KPNJ1_03427; maltose/glucose PTS system EIICB component: KPNJ1_02978.

Other genes on the map
  KPNJ1_05306: UDP-N-acetyl-D-mannosamine 6-dehydrogenase [K02472; EC 1.1.1.336]
  KPNJ1_00281: UDP-4-amino-4-deoxy-L-arabinose N-formyltransferase [K10011; EC 2.1.2.13, 1.1.1.305]
  KPNJ1_00279: UDP-4-amino-L-arabinose synthase [K07806; EC 2.6.1.87]
  KPNJ1_00280: Undecaprenyl-phosphate alpha-4-amino-L-arabinosyltransferase [K10012; EC 2.4.2.53]
  KPNJ1_00282: Chitooligosaccharide deacetylase [K13014; EC 3.5.1.-]

Modules complete in this genome
  UDP-Glc biosynthesis, Glc => UDP-Glc (M00549)
  UDP-Gal biosynthesis, Gal => UDP-Gal (M00554)
  UDP-GlcNAc biosynthesis, prokaryotes, Fru-6P => UDP-GlcNAc (M00909)
  UDP-MurNAc biosynthesis, Fru-6P => UDP-MurNAc (M00995)
  UDP-GlcA/GalA biosynthesis, UDP-Glc => UDP-GlcA => UDP-GalA (M00999)
  UDP-Galf biosynthesis, UDP-Glc => UDP-Galf (M01004)
